# Pentose phosphate pathway - Providencia stuartii ATCC 33672
KEGG pathway psx00030
Organism: Providencia stuartii ATCC 33672 (Prokaryotes > Bacteria > Enterobacteria > Providencia)
The steps and any description are KEGG's general ones. This genome's genes are matched to them by orthology.
Class: Metabolism > Carbohydrate metabolism

## Pentose phosphate pathway (Pentose phosphate cycle) (module M00004, complete in this genome)
Step 1: beta-D-Glucose 6-phosphate => D-Glucono-1,5-lactone 6-phosphate. beta-D-Glucose 6-phosphate + NADP+ <=> D-Glucono-1,5-lactone 6-phosphate + NADPH + H+ (R02736, EC 1.1.1.363, 1.1.1.49). Catalysed by glucose-6-phosphate 1-dehydrogenase: zwf (DR96_1258), zwf (DR96_2966). Alternatively: beta-D-Glucose 6-phosphate + NAD+ <=> D-Glucono-1,5-lactone 6-phosphate + NADH + H+ (R10907, EC 1.1.1.363). Catalysed by glucose-6-phosphate 1-dehydrogenase: zwf.
Step 2: D-Glucono-1,5-lactone 6-phosphate => 6-Phospho-D-gluconate. D-Glucono-1,5-lactone 6-phosphate + H2O <=> 6-Phospho-D-gluconate (R02035, EC 3.1.1.31). Catalysed by 6-phosphogluconolactonase: DR96_198, DR96_2242.
Step 3: 6-Phospho-D-gluconate => D-Ribulose 5-phosphate. 6-Phospho-D-gluconate + NADP+ <=> D-Ribulose 5-phosphate + CO2 + NADPH + H+ (R01528, EC 1.1.1.44). Catalysed by 6-phosphogluconate dehydrogenase: gnd (DR96_1257), gnd (DR96_2316). Alternatively: 6-Phospho-D-gluconate + NAD+ <=> D-Ribulose 5-phosphate + CO2 + NADH + H+ (R10221, EC 1.1.1.343). Catalysed by 6-phosphogluconate dehydrogenase: gnd.
Step 4: D-Ribulose 5-phosphate <=> D-Xylulose 5-phosphate (R01529, EC 5.1.3.1). Catalysed by ribulose-phosphate 3-epimerase: rpe (DR96_1178).
Step 5: From the product of step 3: D-Ribulose 5-phosphate <=> D-Ribose 5-phosphate. D-Ribose 5-phosphate <=> D-Ribulose 5-phosphate (R01056, EC 5.3.1.6). Catalysed by ribose 5-phosphate isomerase A: rpiA (DR96_3890).
Step 6: D-Ribose 5-phosphate + D-Xylulose 5-phosphate <=> Sedoheptulose 7-phosphate + D-Glyceraldehyde 3-phosphate. Sedoheptulose 7-phosphate + D-Glyceraldehyde 3-phosphate <=> D-Ribose 5-phosphate + D-Xylulose 5-phosphate (R01641, EC 2.2.1.1). Catalysed by transketolase: tkt (DR96_1935).
Step 7: Sedoheptulose 7-phosphate + D-Glyceraldehyde 3-phosphate <=> D-Erythrose 4-phosphate + D-Fructose 6-phosphate (R08575, EC 2.2.1.2). Catalysed by transaldolase: tal (DR96_1804).
Step 8: D-Erythrose 4-phosphate + D-Xylulose 5-phosphate <=> D-Fructose 6-phosphate + D-Glyceraldehyde 3-phosphate. D-Fructose 6-phosphate + D-Glyceraldehyde 3-phosphate <=> D-Erythrose 4-phosphate + D-Xylulose 5-phosphate (R01067, EC 2.2.1.1). Catalysed by transketolase: tkt.
Step 9: D-Fructose 6-phosphate <=> alpha-D-Glucose 6-phosphate. alpha-D-Glucose 6-phosphate <=> D-Fructose 6-phosphate (R13199, EC 5.3.1.9). Catalysed by glucose-6-phosphate isomerase: pgi (DR96_1501).
Step 10: alpha-D-Glucose 6-phosphate <=> beta-D-Glucose 6-phosphate (R02739, EC 5.3.1.9). Catalysed by glucose-6-phosphate isomerase: pgi.

## Entner-Doudoroff pathway, glucose-6P => glyceraldehyde-3P + pyruvate (module M00008, complete in this genome)
Step 1: beta-D-Glucose 6-phosphate => D-Glucono-1,5-lactone 6-phosphate. Reaction R02736 (zwf), as in step 1 of module M00004.
Step 2: D-Glucono-1,5-lactone 6-phosphate => 6-Phospho-D-gluconate. Reaction R02035 (DR96_198, DR96_2242), as in step 2 of module M00004.
Step 3: 6-Phospho-D-gluconate => 2-Dehydro-3-deoxy-6-phospho-D-gluconate. 6-Phospho-D-gluconate <=> 2-Dehydro-3-deoxy-6-phospho-D-gluconate + H2O (R02036, EC 4.2.1.12). Catalysed by phosphogluconate dehydratase: edd (DR96_1491).
Step 4: 2-Dehydro-3-deoxy-6-phospho-D-gluconate <=> D-Glyceraldehyde 3-phosphate + Pyruvate (R05605, EC 4.1.2.14). Catalysed by 2-dehydro-3-deoxyphosphogluconate aldolase / (4S)-4-hydroxy-2-oxoglutarate aldolase: eda (DR96_1490), eda (DR96_2622).

## Formaldehyde assimilation, ribulose monophosphate pathway (module M00345, partly present)
Step 1: D-Ribulose 5-phosphate + Formaldehyde <=> D-arabino-Hex-3-ulose 6-phosphate. Reaction R05338. No gene is listed for this step.
Step 2: D-arabino-Hex-3-ulose 6-phosphate <=> D-Fructose 6-phosphate. Reaction R05339. No gene is listed for this step.
Step 3: D-Fructose 6-phosphate => D-Fructose 1,6-bisphosphate. ATP + D-Fructose 6-phosphate <=> ADP + D-Fructose 1,6-bisphosphate (R00756, EC 2.7.1.11). Catalysed by 6-phosphofructokinase 1: pfkA (DR96_995).
Step 4: D-Fructose 1,6-bisphosphate <=> D-Glyceraldehyde 3-phosphate. D-Fructose 1,6-bisphosphate <=> Glycerone phosphate + D-Glyceraldehyde 3-phosphate (R01068, EC 4.1.2.13). Catalysed by fructose-bisphosphate aldolase, class II: fbaA (DR96_1938); fructose-bisphosphate aldolase, class I: fbaB (DR96_3426).

## Further reactions
* D-Ribose 5-phosphate <=> 5-Phospho-alpha-D-ribose 1-diphosphate. ATP + D-Ribose 5-phosphate <=> AMP + 5-Phospho-alpha-D-ribose 1-diphosphate (R01049, EC 2.7.6.1). Catalysed by ribose-phosphate pyrophosphokinase: prs (DR96_2910).
* 2-Dehydro-3-deoxy-D-gluconate => 2-Dehydro-3-deoxy-6-phospho-D-gluconate. ATP + 2-Dehydro-3-deoxy-D-gluconate <=> ADP + 2-Dehydro-3-deoxy-6-phospho-D-gluconate (R01541, EC 2.7.1.45). Catalysed by 2-dehydro-3-deoxygluconokinase: DR96_2623.
* D-Fructose 1,6-bisphosphate => D-Fructose 6-phosphate. D-Fructose 1,6-bisphosphate + H2O <=> D-Fructose 6-phosphate + Orthophosphate (R00762, EC 3.1.3.11). Catalysed by fructose-1,6-bisphosphatase II: glpX (DR96_2653); fructose-1,6-bisphosphatase I: fbp (DR96_763).
* alpha-D-Glucose 6-phosphate <=> beta-D-Fructose 6-phosphate (R02740, EC 5.3.1.9). Catalysed by glucose-6-phosphate isomerase: pgi.
* D-Gluconic acid => 6-Phospho-D-gluconate. ATP + D-Gluconic acid <=> ADP + 6-Phospho-D-gluconate (R01737, EC 2.7.1.12). Catalysed by gluconokinase: gntK (DR96_1526).
* D-Ribose <=> D-Ribose 5-phosphate. ATP + D-Ribose <=> ADP + D-Ribose 5-phosphate (R01051, EC 2.7.1.15). Catalysed by ribokinase: rbsK (DR96_1151), DR96_28.
* alpha-D-Ribose 1-phosphate <=> D-Ribose 5-phosphate (R01057, EC 5.4.2.2, 5.4.2.7). Catalysed by phosphoglucomutase: pgm (DR96_2392); phosphopentomutase: deoB (DR96_1775).
* 2-Deoxy-D-ribose 1-phosphate <=> 2-Deoxy-D-ribose 5-phosphate (R02749, EC 5.4.2.7). Catalysed by phosphopentomutase: deoB.
* 2-Deoxy-D-ribose 5-phosphate <=> D-Glyceraldehyde 3-phosphate. 2-Deoxy-D-ribose 5-phosphate <=> D-Glyceraldehyde 3-phosphate + Acetaldehyde (R01066, EC 4.1.2.4). Catalysed by deoxyribose-phosphate aldolase: deoC (DR96_1578), deoC (DR96_1773).
* Deoxyribose <=> 2-Deoxy-D-ribose 5-phosphate. 2-Deoxy-D-ribose 5-phosphate + ADP <=> Deoxyribose + ATP (R02750, EC 2.7.1.15, 2.7.1.229). Catalysed by ribokinase: rbsK, DR96_28; deoxyribokinase: rbsK (DR96_1579).

## Modules complete in this genome
* Pentose phosphate pathway (Pentose phosphate cycle) (M00004)
* PRPP biosynthesis, ribose-5P => PRPP (M00005)
* Pentose phosphate pathway, oxidative phase, glucose-6P => ribulose-5P (M00006)
* Pentose phosphate pathway, non-oxidative phase, fructose-6P => ribose-5P (M00007)
* Entner-Doudoroff pathway, glucose-6P => glyceraldehyde-3P + pyruvate (M00008)
